Vitamin B12 metabolism in Enterococcus faecalis 7430416 3
Subsystem of AGORA2 Enterococcus faecalis 7430416 3, a genome-scale metabolic model of Enterococcus faecalis 7430416 3, version 2.01. It holds 11 reactions and 1 gene.

1. Cobinamide adenyltransferase (CBIAT), EC 2.5.1.17
   ATP + Cobinamide + H+ ⇌ Adenosyl cobinamide + triphosphate(5-)  (cytosol)
   MetaNetX MNXR81868

2. Adenosyl cobinamide kinase (ADOCBIK), EC 2.7.1.156
   Adenosyl cobinamide + ATP → Adenosyl cobinamide phosphate + ADP + H+  (cytosol)
   MetaNetX MNXR81559

3. Adenosyl cobinamide phosphate guanyltransferase (ACBIPGT), EC 2.7.1.156
   Adenosyl cobinamide phosphate + GTP + H+ → Adenosine-GDP-cobinamide + Diphosphate  (cytosol)
   MetaNetX MNXR356

4. Adenosylcobalamin 5-phosphate synthase (ADOCBLS), EC 3.1.3.73
   Adenosine-GDP-cobinamide + N1-(alpha-D-ribosyl)-5,6-dimethylbenzimidazole → Adenosylcobalamin + GMP + H+  (cytosol)
   MetaNetX MNXR81563

5. Oxygen Independent coproporphyrinogen-III oxidase (CPPPGO2), EC 1.3.99.22
   2 S-Adenosyl-L-methionine + Coproporphyrinogen III → 2 CO2 + 2 5-Deoxyadenosine + 2 L-methionine + Protoporphyrinogen IX  (cytosol)
   MetaNetX MNXR1273

6. protoporphyrinogen oxidase (anaerobic) (PPPGO3), EC 1.3.3.4
   3 Fumarate + Protoporphyrinogen IX → Protoporphyrin + 3 Succinate  (cytosol)
   MetaNetX MNXR69778

7. cob(I)yrinic acid a,c-diamide adenosyltransferase (CYRDAAT), EC 2.5.1.17
   ATP + Cob(I)yrinate a,c diamide + H+ → Adenosyl cobyrinate diamide + triphosphate(5-)  (cytosol)
   Genes: 1151207.3.1461_31.peg
   MetaNetX MNXR82082

8. alpha-ribazole 5-phosphate phosphatase (RZ5PP), EC 3.1.3.-
   N1-(5-Phospho-alpha-D-ribosyl)-5,6-dimethylbenzimidazole + H2O → phosphate + N1-(alpha-D-ribosyl)-5,6-dimethylbenzimidazole  (cytosol)
   MetaNetX MNXR4671

9. uroporphyrinogen methyltransferase (UPP3MT), EC 2.1.1.107
   2 S-Adenosyl-L-methionine + Uroporphyrinogen III → 2 S-Adenosyl-L-homocysteine + dihydrosirohydrochlorin + H+  (cytosol)
   MetaNetX MNXR5286

10. sirohydrochlorin dehydrogenase (NAD) (SHCHD2), EC 1.3.1.76, 2.1.1.107
   dihydrosirohydrochlorin + NAD+ → H+ + NADH + sirohydrochlorin  (cytosol)
   MetaNetX MNXR69898

11. sirohydrochlorin ferrochelatase (SHCHF), EC 2.1.1.107, 1.3.1.76, 4.99.1.4
   Fe2+ + sirohydrochlorin → 3 H+ + Siroheme  (cytosol)
   MetaNetX MNXR69900